Purine catabolism in Escherichia coli 3 4870
Subsystem of AGORA2 Escherichia coli 3 4870, a genome-scale metabolic model of Escherichia coli 3 4870, version 2.01. It holds 17 reactions and 25 genes.

1. 5aizc decarboxylase, EC 4.1.1.21
   5-amino-1-(5-phospho-D-ribosyl)imidazole-4-carboxylate + H+ -> 5-amino-1-(5-phospho-D-ribosyl)imidazole + CO2  (cytosol)
   Genes: (BC29_RS21075 and BC29_RS21070) or BC29_RS21075 or BC29_RS21070
   MetaNetX MNXR81638

2. 5-Hydroxyisourate amidohydrolase
   5-Hydroxyisourate + H2O <-> 5-Hydroxy-2-oxo-4-ureido-2,5-dihydro-1H-imidazole-5-carboxylate + H+  (cytosol)
   Genes: BC29_RS17475 or WP_000126564.1

3. Adenosine Deaminase, EC 3.5.4.4
   Adenosine + H2O + H+ -> Inosine + Ammonium  (cytosol)
   Genes: WP_000567512.1 or BC29_RS13730
   Rhea 24411; KEGG R01560; MetaNetX MNXR95432

4. Purine-Nucleoside Phosphorylase (Inosine), EC 2.4.2.1, 2.4.2.15
   Inosine + phosphate <-> Hypoxanthine + alpha-D-Ribose 1-phosphate  (cytosol)
   Genes: BC29_RS23870 or WP_000224877.1
   Rhea 27649; KEGG R01863; MetaNetX MNXR103347

5. Purine-Nucleoside Phosphorylase (Deoxyinosine), EC 2.4.2.1, 2.4.2.4
   Deoxyinosine + phosphate <-> 2-Deoxy-D-ribose 1-phosphate + Hypoxanthine  (cytosol)
   Genes: BC29_RS23870 or WP_000224877.1
   Rhea 27753; KEGG R02748; MetaNetX MNXR103348

6. Purine-Nucleoside Phosphorylase (Deoxyadenosine), EC 2.4.2.1
   2-deoxyadenosine + phosphate <-> 2-Deoxy-D-ribose 1-phosphate + Adenine  (cytosol)
   Genes: BC29_RS23870 or WP_000224877.1
   Rhea 27745; KEGG R02557; MetaNetX MNXR103344

7. Purine-Nucleoside Phosphorylase (Deoxyguanosine), EC 2.4.2.1, 2.4.2.4
   Deoxyguanosine + phosphate <-> 2-Deoxy-D-ribose 1-phosphate + Guanine  (cytosol)
   Genes: BC29_RS23870 or WP_000224877.1
   Rhea 27741; KEGG R01969; MetaNetX MNXR103346

8. Guanine Deaminase, EC 3.5.4.3
   Guanine + H2O + H+ -> Ammonium + Xanthine  (cytosol)
   Genes: (BC29_RS07330 or WP_010917852.1) or (BC29_RS13730 or WP_000567512.1)
   Rhea 14668; KEGG R01676; MetaNetX MNXR100464

9. Xanthine phosphoribosyltransferase, reversible, EC 2.4.2.22, 2.4.2.8
   Diphosphate + Xanthosine 5-phosphate <-> 5-Phospho-alpha-D-ribose 1-diphosphate + Xanthine  (cytosol)
   Genes: BC29_RS23185 or BC29_RS22505 or WP_001291990.1
   MetaNetX MNXR70076

10. Xanthine:NAD+ Oxidoreductase, EC 1.17.1.4
   H2O + NAD+ + Xanthine -> H+ + NADH + Urate  (cytosol)
   Genes: BC29_RS22330 or (BC29_RS07410 and BC29_RS07405 and BC29_RS07415)
   MetaNetX MNXR5348

11. Purine-Nucleoside Phosphorylase (Guanosine), EC 2.4.2.1, 2.4.2.15
   Guanosine + phosphate <-> Guanine + alpha-D-Ribose 1-phosphate  (cytosol)
   Genes: BC29_RS23870 or WP_000224877.1
   Rhea 13236; KEGG R02147; MetaNetX MNXR103345

12. Purine nucleoside:orthophosphate ribosyltransferase
   Nebularine + phosphate <-> Purine + alpha-D-Ribose 1-phosphate  (cytosol)
   Genes: WP_000224877.1

13. adenosine hydrolase, EC 3.2.2.8
   Adenosine + H2O -> Adenine + D-ribose  (cytosol)
   Genes: BC29_RS23650 or BC29_RS10735
   MetaNetX MNXR68287

14. allantoinase, EC 3.5.2.5
   Allantoin + H2O -> allantoate + H+  (cytosol)
   Genes: BC29_RS31380 or WP_000006883.1 or WP_000263694.1 or BC29_RS0124945
   MetaNetX MNXR81659

15. 5-Nucleotidase (IMP), EC 3.1.3.5, 3.1.3.99
   H2O + IMP -> Inosine + phosphate  (cytosol)
   Genes: BC29_RS21315
   Rhea 27721; KEGG R01126; MetaNetX MNXR102030

16. ureidoglycolate dehydrogenase, EC 1.1.1.154
   NAD+ + (-)-Ureidoglycolate -> H+ + NADH + Oxalureate  (cytosol)
   Genes: BC29_RS21100 or BC29_RS21100
   MetaNetX MNXR5296

17. (S)-urdglyc[c]:nad[c]P+ oxidoreductase, EC 1.1.1.154
   NADP+ + (-)-Ureidoglycolate <-> H+ + NADPH + Oxalureate  (cytosol)
   Genes: BC29_RS21100 or BC29_RS21100
   MetaNetX MNXR6856